consensus_com (YunliEricHsieh/IMIC): Reactions with no subsystem (part 118 of 162)
Organism: an organism or community that the file does not name
46886 reactions and 11786 genes.

33073. MNXR191953_c4
   MNXM3 + MNXM1137670 → MNXM1 + MNXM40333 + MNXM1105858  (cytosol_4)
   Genes: HLX46_RS03270 or HLX46_RS08700

33074. MNXR192434_c4
   MNXM5 + MNXM1105858 → MNXM1 + MNXM738702 + MNXM1104491  (cytosol_4)
   Genes: HLX46_RS11960

33075. MNXR188641_c4
   H2O + MNXM1104491 → MNXM1 + MNXM734080  (cytosol_4)
   Genes: HLX46_RS05265 or HLX46_RS11970

33076. MNXR100291_c4
   MNXM1 + MNXM738702 + MNXM20 + MNXM37 → MNXM5 + 2 MNXM741173  (cytosol_4)
   Genes: HLX46_RS05465 and HLX46_RS05470

33077. MNXR97797_c4
   MNXM5 + MNXM694 → MNXM1 + MNXM738702 + MNXM2124  (cytosol_4)
   Genes: HLX46_RS04265

33078. MNXR145076_c4
   MNXM1 + MNXM738702 + MNXM731032 → MNXM5 + MNXM1453 + MNXM90886  (cytosol_4)
   Genes: HLX46_RS00920

33079. MNXR99850_c4
   MNXM1453 → MNXM405  (cytosol_4)
   Genes: HLX46_RS07500

33080. MNXR103095_c4
   2 MNXM405 → MNXM1 + 2 H2O + MNXM554  (cytosol_4)
   Genes: HLX46_RS00905

33081. MNXR100332_c4
   MNXM1 + MNXM738702 + MNXM69 → MNXM5 + MNXM222  (cytosol_4)
   Genes: HLX46_RS03485

33082. MNXR100340_c4
   MNXM509 + MNXM222 → MNXM223 + MNXM69  (cytosol_4)
   Genes: HLX46_RS10195

33083. MNXR99637_c4
   MNXM737340 + MNXM223 → MNXM25 + MNXM509  (cytosol_4)
   Genes: HLX46_RS01115

33084. MNXR188878_c4
   MNXM3 + MNXM727276 + MNXM25 → MNXM9 + MNXM1104774 + MNXM40333  (cytosol_4)
   Genes: HLX46_RS05715 or (HLX46_RS12950 and HLX46_RS12955)

33085. MNXR188565_c4
   MNXM1104774 + MNXM729595 → MNXM25 + MNXM1103802  (cytosol_4)
   Genes: HLX46_RS01190 or (HLX46_RS01185 and HLX46_RS01190)

33086. MNXR106949_c4
   H2O + MNXM1103802 → MNXM1 + MNXM727276 + MNXM729595  (cytosol_4)
   Genes: HLX46_RS01185 and HLX46_RS01190

33087. MNXR188177_c4
   MNXM1 + H2O + MNXM1103553 → MNXM729302 + MNXM1102152  (cytosol_4)
   Genes: none (spontaneous)

33088. MNXR188541_c4
   H2O + MNXM1102152 → MNXM1 + MNXM11 + MNXM1104385  (cytosol_4)
   Genes: HLX46_RS01985

33089. MNXR188149_c4
   H2O + MNXM3 + MNXM37 + MNXM1104385 → 2 MNXM1 + MNXM11 + MNXM728294 + MNXM741173 + MNXM1101285  (cytosol_4)
   Genes: HLX46_RS07960

33090. MNXR100336_c4
   MNXM1 + MNXM738702 + MNXM392 → MNXM5 + MNXM732052  (cytosol_4)
   Genes: HLX46_RS03485 or HLX46_RS05070

33091. MNXR100113_c4
   H2O + MNXM5 + MNXM1378 → 2 MNXM1 + MNXM738702 + MNXM1406  (cytosol_4)
   Genes: HLX46_RS09100

33092. MNXR100113_c4_r
   2 MNXM1 + MNXM738702 + MNXM1406 → H2O + MNXM5 + MNXM1378  (cytosol_4)
   Genes: HLX46_RS09100

33093. MNXR100086_c4
   H2O + MNXM5 + MNXM741173 → MNXM1 + MNXM738702 + MNXM729302 + MNXM20  (cytosol_4)
   Genes: HLX46_RS05405

33094. MNXR145290_c4
   MNXM1 + MNXM1455 → H2O + MNXM13 + MNXM730763  (cytosol_4)
   Genes: HLX46_RS03085 or HLX46_RS05365

33095. MNXR146413_c4
   MNXM737787 + MNXM730763 → H2O + MNXM741553 + MNXM739945  (cytosol_4)
   Genes: HLX46_RS03080 or (HLX46_RS03075 and HLX46_RS03080)

33096. MNXR146192_c4
   MNXM37 + MNXM145 + MNXM739945 → MNXM1 + 3 H2O + MNXM9 + MNXM741173 + MNXM161  (cytosol_4)
   Genes: HLX46_RS09090

33097. MNXR188257_c4
   MNXM1 + MNXM738702 + MNXM1102163 → MNXM5 + MNXM1105941  (cytosol_4)
   Genes: HLX46_RS06955

33098. MNXR189676_c4
   MNXM8 + MNXM1105941 → MNXM1 + MNXM1102163 + MNXM10  (cytosol_4)
   Genes: HLX46_RS07620 or HLX46_RS13860

33099. MNXR95727_c4
   MNXM1 + MNXM10 + MNXM821 → MNXM8 + MNXM6396  (cytosol_4)
   Genes: HLX46_RS03060 or HLX46_RS11570

33100. MNXR95727_c4_r
   MNXM8 + MNXM6396 → MNXM1 + MNXM10 + MNXM821  (cytosol_4)
   Genes: HLX46_RS03060 or HLX46_RS11570

33101. MNXR107871_c4
   MNXM1 + MNXM10 + MNXM1103496 → MNXM716 + MNXM8  (cytosol_4)
   Genes: HLX46_RS08800

33102. MNXR152943_c4
   MNXM8 + MNXM732880 → MNXM1 + MNXM10 + MNXM310  (cytosol_4)

33103. MNXR126204_c4
   MNXM1 + MNXM10 + MNXM1104649 → MNXM8 + MNXM1105985  (cytosol_4)

33104. MNXR190920_c4
   MNXM1105985 + MNXM1277 → MNXM727276 + MNXM9096  (cytosol_4)
   Genes: HLX46_RS00550

33105. MNXR154386_c4
   MNXM3 + MNXM727276 + MNXM1092471 → MNXM11 + MNXM728294 + MNXM162724  (cytosol_4)

33106. MNXR162547_c4
   H2O + MNXM162724 → MNXM1 + MNXM727276 + MNXM1092471  (cytosol_4)
   Genes: HLX46_RS09360

33107. MNXR159003_c4
   MNXM1 + 7 MNXM83 + MNXM728266 → 7 MNXM11 + MNXM1137672  (cytosol_4)
   Genes: HLX46_RS06015

33108. MNXR146667_c4
   H2O + MNXM1137672 → MNXM1 + MNXM9 + MNXM733031  (cytosol_4)
   Genes: HLX46_RS10975

33109. MNXR145320_c4
   MNXM1 + MNXM738702 + MNXM726902 → MNXM5 + MNXM1202  (cytosol_4)
   Genes: HLX46_RS13350

33110. MNXR190908_c4
   MNXM1202 → H2O + MNXM1103447  (cytosol_4)
   Genes: HLX46_RS12505

33111. MNXR188589_c4
   MNXM727276 + MNXM8 + MNXM1103447 → MNXM13 + MNXM10 + MNXM1105985  (cytosol_4)

33112. MNXR152340_c4
   MNXM1 + MNXM10 + MNXM731472 → MNXM8 + MNXM1107410  (cytosol_4)
   Genes: HLX46_RS01065

33113. MNXR140928_c4
   MNXM3 + MNXM1107671 + MNXM1107410 → MNXM1 + MNXM9 + MNXM40333 + MNXM1446  (cytosol_4)

33114. MNXR146695_c4
   MNXM3 + MNXM1104679 + MNXM1446 → MNXM1 + MNXM9 + MNXM40333 + MNXM732166  (cytosol_4)
   Genes: HLX46_RS03185

33115. MNXR188301_c4
   23 MNXM1 + 16 MNXM738702 + MNXM1104266 + 8 MNXM1106093 → 7 H2O + 16 MNXM5 + 9 MNXM727276 + 8 MNXM13 + MNXM236  (cytosol_4)
   Genes: HLX46_RS05885

33116. MNXR190231_c4
   MNXM3 + MNXM727276 + MNXM236 → MNXM1 + MNXM11 + MNXM728294 + MNXM1104352  (cytosol_4)
   Genes: HLX46_RS01675

33117. MNXR190988_c4
   H2O + MNXM1104352 → MNXM1 + MNXM727276 + MNXM236  (cytosol_4)

33118. MNXR100915_c4
   22 MNXM1 + 15 MNXM738702 + MNXM1104266 + 8 MNXM1106093 → 7 H2O + 15 MNXM5 + 9 MNXM727276 + 8 MNXM13 + MNXM1107708  (cytosol_4)
   Genes: HLX46_RS05885

33119. MNXR100389_c4
   MNXM5 + MNXM734080 → MNXM738702 + MNXM13 + MNXM145  (cytosol_4)
   Genes: HLX46_RS05540

33120. MNXR160469_c4
   MNXM37 + MNXM77 + MNXM145 → MNXM1 + 3 H2O + MNXM9 + MNXM741173 + MNXM161  (cytosol_4)
   Genes: HLX46_RS09090

33121. MNXR188305_c4
   17 MNXM1 + 12 MNXM738702 + MNXM1104266 + 6 MNXM1106093 → 5 H2O + 12 MNXM5 + 7 MNXM727276 + 6 MNXM13 + MNXM314  (cytosol_4)
   Genes: HLX46_RS05885

33122. MNXR99245_c4
   6 H2O + MNXM3 + 7 MNXM727276 + 6 MNXM8 + 6 MNXM1105936 + MNXM314 → 6 MNXM1 + MNXM11 + MNXM728294 + 7 MNXM1104266 + 6 MNXM10 + 6 MNXM1105762  (cytosol_4)
   Genes: HLX46_RS06105 and HLX46_RS11440

33123. MNXR134417_c4
   MNXM1 + MNXM10 + MNXM1137652 → H2O + MNXM8 + MNXM480  (cytosol_4)
   Genes: HLX46_RS06520

33124. MNXR95732_c4
   H2O + MNXM8 + MNXM736417 → 2 MNXM1 + MNXM10 + MNXM39  (cytosol_4)
   Genes: HLX46_RS03685 or HLX46_RS09100 or HLX46_RS11570

33125. MNXR149215_c4
   MNXM1 + MNXM735438 + MNXM10 + MNXM733161 → MNXM8 + MNXM2173  (cytosol_4)
   Genes: HLX46_RS02135

33126. MNXR152946_c4
   H2O + MNXM8 + MNXM473 → 2 MNXM1 + MNXM10 + MNXM737265  (cytosol_4)
   Genes: HLX46_RS00205 or HLX46_RS12775

33127. MNXR134584_c4
   MNXM735438 + MNXM10 + MNXM1094294 → H2O + MNXM8 + MNXM736072  (cytosol_4)
   Genes: HLX46_RS00530 or HLX46_RS10085

33128. MNXR95744_c4
   H2O + MNXM8 + MNXM518 → 2 MNXM1 + MNXM10 + MNXM383  (cytosol_4)
   Genes: HLX46_RS00205 or HLX46_RS08810 or HLX46_RS12775

33129. MNXR110813_c4
   MNXM1 + MNXM10 + MNXM5666 → H2O + MNXM8 + MNXM3152  (cytosol_4)
   Genes: HLX46_RS03060 or HLX46_RS11570

33130. MNXR95749_c4
   H2O + MNXM8 + MNXM75 → 2 MNXM1 + MNXM10 + MNXM26  (cytosol_4)
   Genes: HLX46_RS00205 or HLX46_RS03685 or HLX46_RS08810 or HLX46_RS09100 or HLX46_RS12775 or (HLX46_RS10200 and HLX46_RS12775)

33131. MNXR101448_c4
   MNXM1 + MNXM10 + MNXM1168 → H2O + MNXM8 + MNXM606  (cytosol_4)
   Genes: HLX46_RS03950

33132. MNXR100810_c4
   MNXM1 + MNXM738702 + MNXM606 → H2O + MNXM5 + MNXM83  (cytosol_4)
   Genes: HLX46_RS04350 or HLX46_RS10585

33133. MNXR101242_c4
   MNXM5 + MNXM737787 → MNXM1 + MNXM738702 + MNXM2124  (cytosol_4)
   Genes: HLX46_RS04265

33134. MNXR100923_c4
   19 MNXM1 + 13 MNXM738702 + MNXM1104266 + 7 MNXM1106093 → 6 H2O + 13 MNXM5 + MNXM1107900 + 8 MNXM727276 + 7 MNXM13  (cytosol_4)
   Genes: HLX46_RS05885

33135. MNXR101443_c4
   MNXM5 + MNXM1107192 → MNXM738702 + MNXM13 + MNXM23  (cytosol_4)
   Genes: HLX46_RS07565

33136. MNXR102391_c4
   MNXM3 + MNXM23 + MNXM60 → MNXM1 + MNXM9 + MNXM40333 + MNXM46  (cytosol_4)
   Genes: HLX46_RS09200

33137. MNXR189688_c4
   20 MNXM1 + 14 MNXM738702 + MNXM1104266 + 7 MNXM1106093 → 6 H2O + 14 MNXM5 + 8 MNXM727276 + 7 MNXM13 + MNXM108  (cytosol_4)
   Genes: HLX46_RS05885

33138. MNXR147637_c4_r
   MNXM1 + MNXM108 + MNXM1102094 → H2O + MNXM1137721  (cytosol_4)
   Genes: HLX46_RS11060

33139. MNXR147637_c4
   H2O + MNXM1137721 → MNXM1 + MNXM108 + MNXM1102094  (cytosol_4)
   Genes: HLX46_RS11060

33140. MNXR145467_c4_r
   MNXM1 + MNXM108 + MNXM734941 → H2O + MNXM34810  (cytosol_4)
   Genes: HLX46_RS10320

33141. MNXR145467_c4
   H2O + MNXM34810 → MNXM1 + MNXM108 + MNXM734941  (cytosol_4)
   Genes: HLX46_RS10320

33142. MNXR145465_c4_r
   2 MNXM1 + MNXM108 + MNXM66 → H2O + MNXM732966  (cytosol_4)
   Genes: HLX46_RS10320

33143. MNXR145465_c4
   H2O + MNXM732966 → 2 MNXM1 + MNXM108 + MNXM66  (cytosol_4)
   Genes: HLX46_RS10320

33144. MNXR101165_c4_r
   2 MNXM1 + MNXM108 + MNXM66 → H2O + MNXM5465  (cytosol_4)
   Genes: HLX46_RS10320

33145. MNXR101165_c4
   H2O + MNXM5465 → 2 MNXM1 + MNXM108 + MNXM66  (cytosol_4)
   Genes: HLX46_RS10320

33146. MNXR135857_c4_r
   MNXM1 + MNXM108 + MNXM1106891 → H2O + MNXM147675  (cytosol_4)
   Genes: HLX46_RS10320

33147. MNXR135857_c4
   H2O + MNXM147675 → MNXM1 + MNXM108 + MNXM1106891  (cytosol_4)
   Genes: HLX46_RS10320

33148. MNXR135888_c4_r
   MNXM1 + MNXM108 + MNXM1106891 → H2O + MNXM146342  (cytosol_4)
   Genes: HLX46_RS10320

33149. MNXR135888_c4
   H2O + MNXM146342 → MNXM1 + MNXM108 + MNXM1106891  (cytosol_4)
   Genes: HLX46_RS10320

33150. MNXR135850_c4_r
   MNXM1 + MNXM108 + MNXM734941 → H2O + MNXM6600  (cytosol_4)
   Genes: HLX46_RS10320

33151. MNXR135850_c4
   H2O + MNXM6600 → MNXM1 + MNXM108 + MNXM734941  (cytosol_4)
   Genes: HLX46_RS10320

33152. MNXR145437_c4
   MNXM1 + MNXM3 + MNXM729132 → MNXM11 + MNXM732890  (cytosol_4)
   Genes: HLX46_RS13250

33153. MNXR101080_c4
   MNXM732890 → MNXM728294 + MNXM147499  (cytosol_4)
   Genes: HLX46_RS13250

33154. MNXR190676_c4
   H2O + MNXM728294 → MNXM168 + MNXM1104056  (cytosol_4)
   Genes: HLX46_RS12890 or HLX46_RS14025

33155. MNXR188742_c4
   H2O + MNXM1104056 → MNXM9 + MNXM1108051  (cytosol_4)
   Genes: HLX46_RS06775 or HLX46_RS06900 or HLX46_RS08215

33156. MNXR145632_c4
   MNXM9 + MNXM1104039 → MNXM1104617 + MNXM1106065  (cytosol_4)

33157. MNXR185422_c4
   MNXM1106000 + MNXM1104617 → MNXM1137670 + MNXM1104039  (cytosol_4)
   Genes: HLX46_RS01670

33158. MNXR186444_c4
   MNXM1106000 + MNXM1104039 → MNXM1137670 + MNXM1093344  (cytosol_4)
   Genes: HLX46_RS01670

33159. MNXR152971_c4
   MNXM1106000 + MNXM1093344 → MNXM1137670 + MNXM1104130  (cytosol_4)
   Genes: HLX46_RS01670

33160. MNXR145639_c4
   MNXM9 + MNXM1104130 → MNXM1093344 + MNXM1106065  (cytosol_4)

33161. MNXR145636_c4
   MNXM9 + MNXM1093344 → MNXM1104039 + MNXM1106065  (cytosol_4)

33162. MNXR145633_c4
   MNXM9 + MNXM1104039 → MNXM1104617 + MNXM1106068  (cytosol_4)
   Genes: HLX46_RS05385

33163. MNXR101711_c4
   MNXM1104617 → MNXM148336  (cytosol_4)

33164. MNXR101706_c4
   H2O + MNXM148336 → MNXM1106000 + MNXM1106022  (cytosol_4)

33165. MNXR183627_c4
   MNXM1104527 + MNXM1106000 → MNXM1104617 + MNXM1137670  (cytosol_4)
   Genes: HLX46_RS01670

33166. MNXR123211_c4
   MNXM9 + MNXM1104617 → MNXM1104527 + MNXM1106068  (cytosol_4)
   Genes: HLX46_RS05385

33167. MNXR183534_c4
   H2O + MNXM1104527 → MNXM1106000 + MNXM1137670  (cytosol_4)
   Genes: HLX46_RS01860

33168. MNXR159534_c4
   MNXM3 + MNXM1106000 → MNXM1 + MNXM40333 + MNXM1093343  (cytosol_4)
   Genes: HLX46_RS01860

33169. MNXR159538_c4
   2 MNXM1093343 → 2 MNXM9 + MNXM1093066  (cytosol_4)

33170. MNXR103114_c4
   MNXM3 + MNXM9 → MNXM11 + MNXM40333  (cytosol_4)
   Genes: HLX46_RS12740

33171. MNXR95897_c4
   MNXM40333 + MNXM1499 → MNXM3 + MNXM1094052  (cytosol_4)
   Genes: HLX46_RS00075 or HLX46_RS11220

33172. MNXR95897_c4_r
   MNXM3 + MNXM1094052 → MNXM40333 + MNXM1499  (cytosol_4)
   Genes: HLX46_RS00075 or HLX46_RS11220

33173. MNXR103371_c4
   MNXM1 + MNXM40333 + MNXM73 → MNXM3 + MNXM23  (cytosol_4)
   Genes: HLX46_RS05375

33174. MNXR188625_c4
   MNXM727276 + MNXM23 + MNXM8 → MNXM1104266 + MNXM13 + MNXM10  (cytosol_4)
   Genes: (HLX46_RS00550 and HLX46_RS08260) or (HLX46_RS00550 and HLX46_RS01130 and HLX46_RS08260)

33175. MNXR148726_c4
   MNXM1 + MNXM10 + MNXM728706 → MNXM8 + MNXM728734  (cytosol_4)
   Genes: HLX46_RS01000 or HLX46_RS01005 or HLX46_RS01010 or HLX46_RS01045 or HLX46_RS08715 or HLX46_RS11560 and HLX46_RS01045 or HLX46_RS01920

33176. MNXR149053_c4
   MNXM1 + MNXM728734 + MNXM731940 → MNXM13 + MNXM728607 + MNXM740696  (cytosol_4)
   Genes: HLX46_RS01000 or HLX46_RS01005 or HLX46_RS01010 or HLX46_RS01045 or HLX46_RS08715 or HLX46_RS11560 and HLX46_RS01045 or HLX46_RS01920

33177. MNXR152676_c4_r
   MNXM1 + MNXM738702 + MNXM728607 → MNXM5 + MNXM733050  (cytosol_4)
   Genes: HLX46_RS01000 or HLX46_RS01005 or HLX46_RS01010 or HLX46_RS01045 or HLX46_RS08715 or HLX46_RS11560 and HLX46_RS01045 or HLX46_RS01920

33178. MNXR145743_c4
   MNXM5 + 2 MNXM726899 → MNXM1 + MNXM738702 + MNXM12305  (cytosol_4)
   Genes: HLX46_RS03930

33179. MNXR145743_c4_r
   MNXM1 + MNXM738702 + MNXM12305 → MNXM5 + 2 MNXM726899  (cytosol_4)
   Genes: HLX46_RS03930

33180. MNXR145845_c4
   2 H2O + MNXM5 + MNXM733467 → 2 MNXM1 + MNXM738702 + MNXM735198  (cytosol_4)
   Genes: HLX46_RS01215

33181. MNXR145509_c4
   MNXM1 + MNXM1103553 + MNXM1106057 → MNXM11 + MNXM1104188  (cytosol_4)
   Genes: HLX46_RS03805

33182. MNXR147133_c4
   MNXM1104188 + MNXM1107957 → MNXM1103285 + MNXM733602  (cytosol_4)
   Genes: HLX46_RS09430

33183. MNXR146324_c4
   MNXM1103285 + MNXM741333 → H2O + MNXM436 + MNXM729075  (cytosol_4)
   Genes: HLX46_RS02060 or (HLX46_RS02050 and HLX46_RS02060)

33184. MNXR95613_c4
   MNXM1 + MNXM73 + MNXM436 → MNXM23 + MNXM344  (cytosol_4)
   Genes: HLX46_RS05375

33185. MNXR103067_c4
   H2O + MNXM23 + MNXM232 → MNXM13 + MNXM26 + MNXM191  (cytosol_4)
   Genes: HLX46_RS08450

33186. MNXR188880_c4
   MNXM1104774 + MNXM26 → MNXM25 + MNXM1104266  (cytosol_4)
   Genes: HLX46_RS05715

33187. MNXR190503_c4
   MNXM1104266 + MNXM1104435 → MNXM727276 + MNXM1103776  (cytosol_4)

33188. MNXR188802_c4
   MNXM1 + MNXM738702 + MNXM1103776 → MNXM5 + MNXM162724  (cytosol_4)
   Genes: HLX46_RS04150

33189. MNXR188802_c4_r
   MNXM5 + MNXM162724 → MNXM1 + MNXM738702 + MNXM1103776  (cytosol_4)
   Genes: HLX46_RS04150

33190. MNXR190503_c4_r
   MNXM727276 + MNXM1103776 → MNXM1104266 + MNXM1104435  (cytosol_4)

33191. MNXR189251_c4
   MNXM1104266 + MNXM291 → MNXM26 + MNXM618  (cytosol_4)

33192. MNXR190571_c4
   MNXM3 + MNXM727276 + MNXM26 → MNXM1 + MNXM11 + MNXM728294 + MNXM1104266  (cytosol_4)
   Genes: HLX46_RS11420

33193. MNXR147175_c4
   MNXM1104266 + MNXM458 → MNXM26 + MNXM1104300  (cytosol_4)

33194. MNXR145280_c4
   MNXM1104300 → MNXM1104531  (cytosol_4)

33195. MNXR190547_c4
   MNXM735438 + 2 MNXM1104531 → 2 H2O + 2 MNXM1104781  (cytosol_4)

33196. MNXR189351_c4
   H2O + MNXM1104781 → MNXM1105906  (cytosol_4)
   Genes: HLX46_RS01230 or HLX46_RS08465 or HLX46_RS11430

33197. MNXR190062_c4
   H2O + MNXM1105906 → MNXM1 + MNXM1105921 + MNXM727276  (cytosol_4)
   Genes: HLX46_RS11435

33198. MNXR100553_c4
   MNXM1105921 + MNXM8 → MNXM1 + MNXM10 + MNXM1105058  (cytosol_4)

33199. MNXR149084_c4
   MNXM1 + MNXM10 + MNXM728724 → MNXM8 + MNXM728548  (cytosol_4)
   Genes: HLX46_RS01000 or HLX46_RS01005 or HLX46_RS01010 or HLX46_RS01045 or HLX46_RS08715 or HLX46_RS11560 and HLX46_RS01045 or HLX46_RS01920

33200. MNXR149091_c4
   MNXM1 + MNXM728548 + MNXM731940 → MNXM13 + MNXM728603 + MNXM740696  (cytosol_4)
   Genes: HLX46_RS01000 or HLX46_RS01005 or HLX46_RS01010 or HLX46_RS01045 or HLX46_RS08715 or HLX46_RS11560 and HLX46_RS01045 or HLX46_RS01920

33201. MNXR152666_c4_r
   MNXM1 + MNXM738702 + MNXM728603 → MNXM5 + MNXM733097  (cytosol_4)
   Genes: HLX46_RS01000 or HLX46_RS01005 or HLX46_RS01010 or HLX46_RS01045 or HLX46_RS08715 or HLX46_RS11560 and HLX46_RS01045 or HLX46_RS01920

33202. MNXR149699_c4
   MNXM5 + MNXM736788 → MNXM1 + MNXM738702 + MNXM736874  (cytosol_4)
   Genes: HLX46_RS07635

33203. MNXR188377_c4
   MNXM1 + MNXM1106093 → MNXM1104266 + MNXM13  (cytosol_4)
   Genes: HLX46_RS01865 and HLX46_RS11950 and HLX46_RS12365

33204. MNXR190844_c4
   H2O + MNXM1104266 + MNXM46 → MNXM1 + MNXM727276 + MNXM1107753  (cytosol_4)
   Genes: HLX46_RS04725

33205. MNXR154367_c4
   MNXM1107753 → H2O + MNXM1092518  (cytosol_4)
   Genes: HLX46_RS01460

33206. MNXR191427_c4
   H2O + MNXM1092518 → MNXM89661  (cytosol_4)
   Genes: HLX46_RS01460

33207. MNXR100782_c4
   MNXM8 + MNXM89661 → MNXM13 + MNXM10 + MNXM20  (cytosol_4)
   Genes: HLX46_RS11175 or HLX46_RS13135

33208. MNXR148945_c4
   MNXM1 + MNXM10 + MNXM728708 → MNXM8 + MNXM726235  (cytosol_4)
   Genes: HLX46_RS01000 or HLX46_RS01005 or HLX46_RS01010 or HLX46_RS01045 or HLX46_RS08715 or HLX46_RS11560 and HLX46_RS01045 or HLX46_RS01920

33209. MNXR148953_c4
   MNXM1 + MNXM726235 + MNXM731940 → MNXM13 + MNXM728615 + MNXM740696  (cytosol_4)
   Genes: HLX46_RS01000 or HLX46_RS01005 or HLX46_RS01010 or HLX46_RS01045 or HLX46_RS08715 or HLX46_RS11560 and HLX46_RS01045 or HLX46_RS01920

33210. MNXR152663_c4_r
   MNXM1 + MNXM738702 + MNXM728615 → MNXM5 + MNXM728567  (cytosol_4)
   Genes: HLX46_RS01000 or HLX46_RS01005 or HLX46_RS01010 or HLX46_RS01045 or HLX46_RS08715 or HLX46_RS11560 and HLX46_RS01045 or HLX46_RS01920

33211. MNXR104541_c4
   H2O + MNXM5 + MNXM172 → 2 MNXM1 + MNXM738702 + MNXM25  (cytosol_4)
   Genes: HLX46_RS03735 or HLX46_RS03775 or HLX46_RS13525

33212. MNXR101425_c4
   MNXM1 + H2O + MNXM3509 → MNXM729302 + MNXM386  (cytosol_4)
   Genes: HLX46_RS09065

33213. MNXR188147_c4
   MNXM729302 + MNXM3 + MNXM1104385 → 3 MNXM1 + MNXM11 + MNXM728294 + MNXM1101285  (cytosol_4)
   Genes: HLX46_RS07960

33214. MNXR153215_c4
   MNXM1 + MNXM1103718 + MNXM730435 → MNXM11 + MNXM730948  (cytosol_4)
   Genes: HLX46_RS05250

33215. MNXR153163_c4
   MNXM3 + MNXM730948 → MNXM1 + MNXM40333 + MNXM1641  (cytosol_4)
   Genes: HLX46_RS12645

33216. MNXR188381_c4
   MNXM1641 → MNXM1103302 + MNXM1168  (cytosol_4)
   Genes: HLX46_RS05255

33217. MNXR188531_c4
   H2O + MNXM1103302 → MNXM9 + MNXM1104207  (cytosol_4)
   Genes: HLX46_RS08215

33218. MNXR190858_c4
   H2O + MNXM1104207 → MNXM1108051 + MNXM761  (cytosol_4)
   Genes: HLX46_RS11685

33219. MNXR190872_c4
   MNXM1102072 + MNXM761 → MNXM1 + MNXM1102167 + MNXM3509  (cytosol_4)

33220. MNXR190872_c4_r
   MNXM1 + MNXM1102167 + MNXM3509 → MNXM1102072 + MNXM761  (cytosol_4)

33221. MNXR190674_c4
   MNXM1102072 + MNXM2178 → MNXM1 + MNXM1102167 + MNXM509  (cytosol_4)
   Genes: HLX46_RS08545

33222. MNXR108440_c4_r
   MNXM1102167 + MNXM92449 → MNXM1102072 + MNXM92324  (cytosol_4)
   Genes: HLX46_RS01410 or HLX46_RS07220

33223. MNXR190830_c4
   2 MNXM1102072 + MNXM735625 → 2 MNXM13 + 2 MNXM1103313 + 2 MNXM738804 + MNXM351  (cytosol_4)
   Genes: HLX46_RS05940

33224. MNXR152703_c4
   H2O + MNXM1103313 → MNXM168 + MNXM736134  (cytosol_4)

33225. MNXR152916_c4_r
   MNXM168 + MNXM731818 → H2O + MNXM1102167  (cytosol_4)
   Genes: HLX46_RS00240

33226. MNXR110922_c4_r
   MNXM1 + MNXM1102167 + MNXM2152 → MNXM1102072 + MNXM414  (cytosol_4)
   Genes: HLX46_RS03850 and HLX46_RS00910

33227. MNXR144570_c4
   2 MNXM1102072 + MNXM1020 + MNXM1107418 → 2 MNXM1103313 + 2 MNXM738804 + MNXM304  (cytosol_4)
   Genes: HLX46_RS12390

33228. MNXR118608_c4
   MNXM9 + MNXM1103313 → MNXM168 + MNXM5554  (cytosol_4)
   Genes: HLX46_RS03145

33229. MNXR122271_c4_r
   MNXM1 + MNXM1103313 + MNXM738804 + MNXM1100966 + MNXM8975 → MNXM1103553 + MNXM1102072 + MNXM36  (cytosol_4)
   Genes: HLX46_RS08740

33230. MNXR162996_c4
   MNXM738702 + MNXM3 + MNXM738068 + MNXM1102072 + MNXM622 + MNXM76 → MNXM1 + 2 H2O + MNXM5 + MNXM11 + MNXM728294 + MNXM13 + MNXM1103313 + MNXM1105732 + MNXM738804 + MNXM1092731 + MNXM960  (cytosol_4)
   Genes: HLX46_RS08235

33231. MNXR105217_c4
   MNXM1105732 + MNXM732866 → MNXM23 + MNXM199  (cytosol_4)
   Genes: HLX46_RS12550

33232. MNXR146738_c4
   MNXM3 + MNXM199 + MNXM90885 → MNXM1 + MNXM11 + MNXM728294 + MNXM741267  (cytosol_4)
   Genes: HLX46_RS03425

33233. MNXR145732_c4
   MNXM1 + MNXM726950 → MNXM726704  (cytosol_4)
   Genes: HLX46_RS12575

33234. MNXR145738_c4
   MNXM726704 → MNXM829  (cytosol_4)
   Genes: HLX46_RS12580

33235. MNXR102247_c4
   H2O + MNXM829 → MNXM1 + MNXM716  (cytosol_4)
   Genes: HLX46_RS01170

33236. MNXR101891_c4
   MNXM1 + MNXM738702 + MNXM232 → MNXM5 + MNXM191  (cytosol_4)
   Genes: HLX46_RS08180

33237. MNXR101798_c4
   H2O + MNXM5 → MNXM9 + MNXM8  (cytosol_4)
   Genes: HLX46_RS00390 or HLX46_RS00405

33238. MNXR95752_c4
   H2O + MNXM8 + MNXM2212 → 2 MNXM1 + MNXM10 + MNXM29  (cytosol_4)
   Genes: HLX46_RS03685 or HLX46_RS09100

33239. MNXR149066_c4
   MNXM1 + MNXM10 + MNXM728591 → MNXM8 + MNXM728540  (cytosol_4)
   Genes: HLX46_RS01000 or HLX46_RS01005 or HLX46_RS01010 or HLX46_RS01045 or HLX46_RS08715 or HLX46_RS11560 and HLX46_RS01045 or HLX46_RS01920

33240. MNXR149073_c4
   MNXM1 + MNXM728540 + MNXM731940 → MNXM13 + MNXM728595 + MNXM740696  (cytosol_4)
   Genes: HLX46_RS01000 or HLX46_RS01005 or HLX46_RS01010 or HLX46_RS01045 or HLX46_RS08715 or HLX46_RS11560 and HLX46_RS01045 or HLX46_RS01920

33241. MNXR152656_c4
   MNXM1 + MNXM738702 + MNXM728595 → MNXM5 + MNXM728731  (cytosol_4)
   Genes: HLX46_RS01000 or HLX46_RS01005 or HLX46_RS01010 or HLX46_RS01045 or HLX46_RS08715 or HLX46_RS11560 and HLX46_RS01045 or HLX46_RS01920

33242. MNXR106650_c4
   MNXM5 + MNXM727276 + MNXM244 → MNXM738702 + MNXM1104266 + MNXM13  (cytosol_4)
   Genes: HLX46_RS00205 or HLX46_RS11480 or HLX46_RS12755

33243. MNXR109490_c4
   MNXM1104266 + MNXM1104944 → MNXM1 + MNXM727276 + MNXM1105798  (cytosol_4)

33244. MNXR106519_c4
   MNXM1 + MNXM1105798 + MNXM1101474 → MNXM11 + MNXM1104529  (cytosol_4)
   Genes: HLX46_RS02330

33245. MNXR146653_c4
   MNXM73 + MNXM1104529 → MNXM9 + MNXM731472  (cytosol_4)
   Genes: HLX46_RS05610

33246. MNXR152004_c4
   MNXM1 + MNXM738702 + MNXM731472 → MNXM5 + MNXM1107410  (cytosol_4)
   Genes: HLX46_RS01065 or HLX46_RS10195

33247. MNXR188818_c4
   H2O + MNXM5 + MNXM735171 → MNXM1 + MNXM738702 + MNXM20 + MNXM1106164  (cytosol_4)
   Genes: HLX46_RS03370 or HLX46_RS14420

33248. MNXR145486_c4
   MNXM3 + MNXM1106164 + MNXM90881 → MNXM1 + MNXM11 + MNXM728294 + MNXM741246  (cytosol_4)
   Genes: HLX46_RS05180

33249. MNXR188491_c4
   MNXM1 + MNXM1104453 + MNXM274 → MNXM11 + MNXM1108016  (cytosol_4)
   Genes: HLX46_RS02025

33250. MNXR188523_c4
   H2O + MNXM1108016 → MNXM9 + MNXM1102169  (cytosol_4)
   Genes: HLX46_RS08215

33251. MNXR188521_c4
   MNXM9 + MNXM1102169 → MNXM1 + MNXM274 + MNXM1103205  (cytosol_4)
   Genes: HLX46_RS03145

33252. MNXR132656_c4_r
   MNXM732487 + MNXM1103205 → MNXM9 + MNXM1103335  (cytosol_4)
   Genes: HLX46_RS03145

33253. MNXR132656_c4
   MNXM9 + MNXM1103335 → MNXM732487 + MNXM1103205  (cytosol_4)
   Genes: HLX46_RS03145

33254. MNXR146175_c4_r
   MNXM733114 + MNXM1103205 → MNXM9 + MNXM1103400  (cytosol_4)
   Genes: HLX46_RS03145

33255. MNXR146175_c4
   MNXM9 + MNXM1103400 → MNXM733114 + MNXM1103205  (cytosol_4)
   Genes: HLX46_RS03145

33256. MNXR189834_c4_r
   MNXM1103205 + MNXM1102325 → MNXM9 + MNXM733458  (cytosol_4)
   Genes: HLX46_RS03145

33257. MNXR189834_c4
   MNXM9 + MNXM733458 → MNXM1103205 + MNXM1102325  (cytosol_4)
   Genes: HLX46_RS03145

33258. MNXR188623_c4
   MNXM9 + MNXM1106156 → MNXM727276 + MNXM1499  (cytosol_4)
   Genes: HLX46_RS00080

33259. MNXR154387_c4
   MNXM3 + MNXM727276 + MNXM1092437 → MNXM11 + MNXM728294 + MNXM6018  (cytosol_4)

33260. MNXR162529_c4
   MNXM6018 → H2O + MNXM1094269  (cytosol_4)

33261. MNXR156101_c4_r
   H2O + MNXM1094269 → MNXM1091845  (cytosol_4)
   Genes: HLX46_RS11430

33262. MNXR156101_c4
   MNXM1091845 → H2O + MNXM1094269  (cytosol_4)
   Genes: HLX46_RS11430

33263. MNXR162529_c4_r
   H2O + MNXM1094269 → MNXM6018  (cytosol_4)

33264. MNXR162548_c4
   H2O + MNXM6018 → MNXM1 + MNXM727276 + MNXM1092437  (cytosol_4)
   Genes: HLX46_RS09360

33265. MNXR95841_c4
   MNXM1 + MNXM3 + MNXM355 → MNXM11 + MNXM8  (cytosol_4)
   Genes: HLX46_RS01500

33266. MNXR192678_c4
   H2O + MNXM8 + MNXM1105058 → 2 MNXM1 + MNXM10 + MNXM1572  (cytosol_4)
   Genes: HLX46_RS03685 or HLX46_RS09100

33267. MNXR149056_c4
   MNXM1 + MNXM10 + MNXM728716 → MNXM8 + MNXM728621  (cytosol_4)
   Genes: HLX46_RS01000 or HLX46_RS01005 or HLX46_RS01010 or HLX46_RS01045 or HLX46_RS08715 or HLX46_RS11560 and HLX46_RS01045 or HLX46_RS01920

33268. MNXR149063_c4
   MNXM1 + MNXM728621 + MNXM731940 → MNXM13 + MNXM728611 + MNXM740696  (cytosol_4)
   Genes: HLX46_RS01000 or HLX46_RS01005 or HLX46_RS01010 or HLX46_RS01045 or HLX46_RS08715 or HLX46_RS11560 and HLX46_RS01045 or HLX46_RS01920

33269. MNXR152680_c4_r
   MNXM1 + MNXM738702 + MNXM728611 → MNXM5 + MNXM725897  (cytosol_4)
   Genes: HLX46_RS01000 or HLX46_RS01005 or HLX46_RS01010 or HLX46_RS01045 or HLX46_RS08715 or HLX46_RS11560 and HLX46_RS01045 or HLX46_RS01920

33270. MNXR106663_c4
   MNXM5 + MNXM727276 + MNXM244 → MNXM1 + MNXM738702 + MNXM1106093  (cytosol_4)
   Genes: HLX46_RS00205 or HLX46_RS11480 or HLX46_RS12755

33271. MNXR145557_c4
   MNXM1106093 + MNXM740696 → MNXM727276 + MNXM731940  (cytosol_4)
   Genes: HLX46_RS01000 or HLX46_RS01005 or HLX46_RS01010 or HLX46_RS01045 or HLX46_RS08715 or HLX46_RS11560 and HLX46_RS01045 or HLX46_RS01920

33272. MNXR154388_c4
   MNXM3 + MNXM727276 + MNXM1092470 → MNXM11 + MNXM728294 + MNXM1092469  (cytosol_4)

33273. MNXR162549_c4
   H2O + MNXM1092469 → MNXM1 + MNXM727276 + MNXM1092470  (cytosol_4)
   Genes: HLX46_RS09360

33274. MNXR188515_c4
   2 MNXM1 + MNXM1104453 + MNXM555 → MNXM11 + MNXM13 + MNXM1108016  (cytosol_4)
   Genes: HLX46_RS10415

33275. MNXR101979_c4
   MNXM1108016 + MNXM1531 → MNXM1 + MNXM274 + MNXM1224  (cytosol_4)
   Genes: HLX46_RS00570

33276. MNXR104116_c4
   H2O + MNXM1224 → MNXM9 + MNXM729592  (cytosol_4)
   Genes: HLX46_RS00405

33277. MNXR188714_c4
   MNXM9 + MNXM1104266 → MNXM727276 + MNXM280  (cytosol_4)
   Genes: HLX46_RS00080

33278. MNXR95269_c4_r
   MNXM40333 + MNXM280 → MNXM3 + MNXM26  (cytosol_4)
   Genes: HLX46_RS00075

33279. MNXR189032_c4
   MNXM3 + MNXM26 → MNXM11 + MNXM1103443  (cytosol_4)
   Genes: HLX46_RS11420

33280. MNXR189030_c4
   MNXM727276 + MNXM1103443 → MNXM1 + MNXM728294 + MNXM1104266  (cytosol_4)
   Genes: HLX46_RS11420

33281. MNXR188245_c4
   MNXM1104266 + MNXM1653 → MNXM26 + MNXM1103616  (cytosol_4)

33282. MNXR190992_c4
   H2O + MNXM1103616 → MNXM1 + MNXM727276 + MNXM1653  (cytosol_4)
   Genes: HLX46_RS09360

33283. MNXR102180_c4
   MNXM1 + MNXM1602 → MNXM13 + MNXM404  (cytosol_4)
   Genes: none (spontaneous)

33284. MNXR191848_c4
   MNXM76 + MNXM404 → MNXM1106762 + MNXM153  (cytosol_4)
   Genes: HLX46_RS09960

33285. MNXR157872_c4_r
   MNXM1 + MNXM29 + MNXM1106762 → H2O + MNXM1093060  (cytosol_4)
   Genes: HLX46_RS12725

33286. MNXR157872_c4
   H2O + MNXM1093060 → MNXM1 + MNXM29 + MNXM1106762  (cytosol_4)
   Genes: HLX46_RS12725

33287. MNXR191131_c4_r
   2 MNXM1106762 → H2O + MNXM729832  (cytosol_4)
   Genes: HLX46_RS00560

33288. MNXR191131_c4
   H2O + MNXM729832 → 2 MNXM1106762  (cytosol_4)
   Genes: HLX46_RS00560

33289. MNXR191937_c4_r
   MNXM1106762 + MNXM730221 → MNXM741664 + MNXM404  (cytosol_4)
   Genes: HLX46_RS09960

33290. MNXR188585_c4
   MNXM727276 + MNXM8 + MNXM404 → MNXM13 + MNXM10 + MNXM1104535  (cytosol_4)
   Genes: HLX46_RS00550 and HLX46_RS01130

33291. MNXR149075_c4
   MNXM1 + MNXM10 + MNXM733433 → MNXM8 + MNXM728618  (cytosol_4)
   Genes: HLX46_RS01000 or HLX46_RS01005 or HLX46_RS01010 or HLX46_RS01045 or HLX46_RS08715 or HLX46_RS11560 and HLX46_RS01045 or HLX46_RS01920

33292. MNXR149081_c4
   MNXM1 + MNXM728618 + MNXM731940 → MNXM13 + MNXM728599 + MNXM740696  (cytosol_4)
   Genes: HLX46_RS01000 or HLX46_RS01005 or HLX46_RS01010 or HLX46_RS01045 or HLX46_RS08715 or HLX46_RS11560 and HLX46_RS01045 or HLX46_RS01920

33293. MNXR152659_c4_r
   MNXM1 + MNXM738702 + MNXM728599 → MNXM5 + MNXM733306  (cytosol_4)
   Genes: HLX46_RS01000 or HLX46_RS01005 or HLX46_RS01010 or HLX46_RS01045 or HLX46_RS08715 or HLX46_RS11560 and HLX46_RS01045 or HLX46_RS01920

33294. MNXR147145_c4
   H2O + MNXM5 + MNXM739946 → 2 MNXM1 + MNXM738702 + MNXM727604  (cytosol_4)
   Genes: HLX46_RS03685

33295. MNXR188594_c4
   MNXM1 + MNXM1103557 → MNXM13 + MNXM1104823  (cytosol_4)
   Genes: HLX46_RS07735

33296. MNXR125647_c4_r
   MNXM1104823 + MNXM733171 → MNXM1104754 + MNXM733032  (cytosol_4)

33297. MNXR152254_c4_r
   MNXM1104754 → MNXM1104702  (cytosol_4)
   Genes: HLX46_RS02420 or HLX46_RS06740

33298. MNXR152254_c4
   MNXM1104702 → MNXM1104754  (cytosol_4)
   Genes: HLX46_RS02420 or HLX46_RS06740

33299. MNXR152122_c4
   H2O + 2 MNXM8 + MNXM1104702 → 3 MNXM1 + 2 MNXM10 + MNXM1104890  (cytosol_4)
   Genes: HLX46_RS00285

33300. MNXR149092_c4
   MNXM1 + MNXM10 + MNXM728711 → MNXM8 + MNXM728536  (cytosol_4)
   Genes: HLX46_RS01000 or HLX46_RS01005 or HLX46_RS01010 or HLX46_RS01045 or HLX46_RS08715 or HLX46_RS11560 and HLX46_RS01045 or HLX46_RS01920

33301. MNXR134955_c4
   MNXM728536 + MNXM731940 → MNXM13 + MNXM740696 + MNXM10116  (cytosol_4)
   Genes: HLX46_RS01920 and HLX46_RS01045

33302. MNXR134956_c4
   MNXM1 + MNXM738702 + MNXM10116 → MNXM5 + MNXM10035  (cytosol_4)
   Genes: HLX46_RS01045 and HLX46_RS01920

33303. MNXR134956_c4_r
   MNXM5 + MNXM10035 → MNXM1 + MNXM738702 + MNXM10116  (cytosol_4)
   Genes: HLX46_RS01045 and HLX46_RS01920

33304. MNXR142617_c4
   MNXM1 + MNXM730308 → MNXM146251 + MNXM13  (cytosol_4)
   Genes: HLX46_RS02300

33305. MNXR94799_c4
   H2O + MNXM146251 → MNXM730268  (cytosol_4)
   Genes: HLX46_RS08785

33306. MNXR151146_c4
   MNXM730268 → MNXM172 + MNXM23  (cytosol_4)
   Genes: HLX46_RS08790

33307. MNXR145015_c4
   MNXM1 + MNXM738702 + MNXM172 → MNXM5 + MNXM728793  (cytosol_4)
   Genes: HLX46_RS01470 or HLX46_RS01905 or HLX46_RS03685 or HLX46_RS03735 or HLX46_RS03775 or HLX46_RS06485 or HLX46_RS08810 or HLX46_RS13215

33308. MNXR146762_c4
   MNXM5 + MNXM737068 → MNXM1 + MNXM738702 + MNXM169454  (cytosol_4)
   Genes: HLX46_RS03370 or HLX46_RS14420

33309. MNXR146751_c4
   MNXM169454 → MNXM731281  (cytosol_4)

33310. MNXR146759_c4
   MNXM3 + MNXM731281 → MNXM1 + MNXM40333 + MNXM186  (cytosol_4)
   Genes: HLX46_RS09705

33311. MNXR104868_c4
   MNXM1104056 + MNXM186 → MNXM739945 + MNXM733314  (cytosol_4)
   Genes: HLX46_RS08190

33312. MNXR146501_c4
   MNXM739945 + MNXM733314 → MNXM258 + MNXM1107898  (cytosol_4)
   Genes: HLX46_RS08195

33313. MNXR99077_c4
   H2O + MNXM1107898 → MNXM9 + MNXM1105810  (cytosol_4)
   Genes: HLX46_RS06775 or HLX46_RS06900

33314. MNXR145194_c4
   MNXM3 + MNXM1105810 → MNXM1 + MNXM40333 + MNXM1107898  (cytosol_4)

33315. MNXR144996_c4
   MNXM37 + MNXM1107898 → MNXM741173 + MNXM1104065  (cytosol_4)
   Genes: HLX46_RS03630

33316. MNXR115917_c4
   H2O + MNXM1104065 → MNXM729302 + MNXM1107898  (cytosol_4)
   Genes: HLX46_RS05265

33317. MNXR145952_c4
   MNXM3 + MNXM1107898 → MNXM1 + MNXM40333 + MNXM1106095  (cytosol_4)
   Genes: HLX46_RS07090

33318. MNXR147046_c4
   H2O + MNXM1106095 → MNXM9 + MNXM1107898  (cytosol_4)
   Genes: HLX46_RS04375 or HLX46_RS05075 or HLX46_RS06900 or HLX46_RS08470

33319. MNXR173114_c4
   MNXM1103718 + MNXM1107898 → MNXM1 + MNXM1102191 + MNXM1106095  (cytosol_4)
   Genes: HLX46_RS07090

33320. MNXR146326_c4
   MNXM741334 + MNXM1102191 → H2O + MNXM729076 + MNXM411  (cytosol_4)
   Genes: HLX46_RS01420 or HLX46_RS02065 or HLX46_RS02060 or HLX46_RS02945 or (HLX46_RS02050 and HLX46_RS02060)

33321. MNXR101939_c4
   MNXM3 + MNXM411 → MNXM40333 + MNXM360  (cytosol_4)
   Genes: HLX46_RS03445

33322. MNXR97203_c4
   H2O + MNXM360 → MNXM1 + MNXM11 + MNXM266  (cytosol_4)
   Genes: HLX46_RS02360 or HLX46_RS06995 or HLX46_RS11370

33323. MNXR102239_c4
   MNXM1 + MNXM618 → MNXM13 + MNXM738242  (cytosol_4)

33324. MNXR99473_c4
   H2O + MNXM738242 → MNXM1 + MNXM727276 + MNXM39  (cytosol_4)
   Genes: HLX46_RS09360

33325. MNXR102243_c4
   MNXM1 + MNXM20 → MNXM13 + MNXM172  (cytosol_4)
   Genes: HLX46_RS08560 or HLX46_RS10925

33326. MNXR145013_c4
   MNXM1 + MNXM172 + MNXM10 → MNXM8 + MNXM728793  (cytosol_4)
   Genes: HLX46_RS01470 or HLX46_RS01905 or HLX46_RS03685 or HLX46_RS03735 or HLX46_RS03775 or HLX46_RS06485 or HLX46_RS08810 or HLX46_RS13215

33327. MNXR112714_c4
   MNXM3 + MNXM727276 + MNXM728793 → MNXM1 + MNXM11 + MNXM728294 + MNXM2334  (cytosol_4)
   Genes: HLX46_RS11420

33328. MNXR188607_c4
   MNXM1 + MNXM738702 + MNXM735438 + MNXM1104563 → H2O + MNXM5 + MNXM2919  (cytosol_4)
   Genes: (HLX46_RS01260 and HLX46_RS01245 and HLX46_RS01250 and HLX46_RS01265) or (HLX46_RS01260 and HLX46_RS01245 and HLX46_RS01250 and HLX46_RS01255 and HLX46_RS01265)

33329. MNXR103993_c4
   MNXM2919 → MNXM733467  (cytosol_4)
   Genes: HLX46_RS08465

33330. MNXR103993_c4_r
   MNXM733467 → MNXM2919  (cytosol_4)
   Genes: HLX46_RS08465

33331. MNXR107158_c4
   MNXM5 + MNXM740330 → MNXM1 + MNXM738702 + MNXM461  (cytosol_4)
   Genes: HLX46_RS03370 or HLX46_RS14420

33332. MNXR102617_c4
   MNXM1 + H2O + MNXM848 → MNXM2687  (cytosol_4)

33333. MNXR102617_c4_r
   MNXM2687 → MNXM1 + H2O + MNXM848  (cytosol_4)

33334. MNXR160668_c4
   2 MNXM1 + H2O + MNXM1105936 + MNXM1093965 → MNXM729302 + MNXM1105762 + MNXM730221  (cytosol_4)
   Genes: HLX46_RS01840 or HLX46_RS11925

33335. MNXR192608_c4_r
   MNXM1105762 + MNXM1105060 → MNXM114 + MNXM1105937  (cytosol_4)
   Genes: HLX46_RS00230

33336. MNXR153376_c4
   MNXM1 + H2O + MNXM1105937 + MNXM464 → MNXM1105762 + MNXM736417 + MNXM300  (cytosol_4)
   Genes: HLX46_RS09980

33337. MNXR104272_c4
   H2O + MNXM735438 + MNXM300 → MNXM732620 + MNXM736417 + MNXM29  (cytosol_4)
   Genes: HLX46_RS12130

33338. MNXR100352_c4
   H2O + MNXM735438 + MNXM29 → MNXM729302 + MNXM732620 + MNXM69  (cytosol_4)
   Genes: HLX46_RS08235

33339. MNXR100303_c4
   MNXM1 + 2 MNXM69 → MNXM13 + MNXM475  (cytosol_4)
   Genes: HLX46_RS12495

33340. MNXR95618_c4
   MNXM1105732 + MNXM69 → MNXM23 + MNXM29  (cytosol_4)
   Genes: HLX46_RS09775

33341. MNXR102428_c4
   MNXM1 + MNXM23 + MNXM256 → MNXM13 + MNXM1705  (cytosol_4)
   Genes: HLX46_RS08260 or HLX46_RS09240 and HLX46_RS12495 or HLX46_RS11530

33342. MNXR151559_c4
   MNXM159 + MNXM1705 → MNXM726902 + MNXM256  (cytosol_4)
   Genes: HLX46_RS09240 and HLX46_RS12495

33343. MNXR104756_c4
   H2O + MNXM256 → MNXM1 + MNXM9 + MNXM662  (cytosol_4)
   Genes: HLX46_RS01985

33344. MNXR102650_c4
   MNXM1 + MNXM741664 → MNXM13 + MNXM660  (cytosol_4)

33345. MNXR102461_c4
   H2O + MNXM735438 + MNXM660 → MNXM729302 + MNXM732620 + MNXM473  (cytosol_4)
   Genes: HLX46_RS08355 or HLX46_RS12245

33346. MNXR152947_c4
   H2O + MNXM8 + MNXM473 → MNXM1 + MNXM10 + MNXM737266  (cytosol_4)
   Genes: HLX46_RS00205 or HLX46_RS01905 or HLX46_RS03685 or HLX46_RS03775 or HLX46_RS08810 or HLX46_RS11480 or HLX46_RS13285

33347. MNXR135020_c4
   MNXM1 + MNXM10 + MNXM12236 → MNXM8 + MNXM89812  (cytosol_4)
   Genes: HLX46_RS05520 or HLX46_RS10520 or HLX46_RS12015 and HLX46_RS12000 or HLX46_RS12010 or HLX46_RS13310

33348. MNXR152953_c4
   H2O + MNXM8 + MNXM730614 → 2 MNXM1 + MNXM10 + MNXM3382  (cytosol_4)
   Genes: HLX46_RS03685 or HLX46_RS09100

33349. MNXR133773_c4
   MNXM1 + MNXM10 + MNXM740100 → MNXM8 + MNXM376  (cytosol_4)
   Genes: HLX46_RS13310

33350. MNXR95758_c4
   H2O + MNXM8 + MNXM8718 → 2 MNXM1 + MNXM10 + MNXM1653  (cytosol_4)
   Genes: HLX46_RS03685 or HLX46_RS09100

33351. MNXR192071_c4
   MNXM1 + MNXM10 + MNXM1108176 → MNXM8 + MNXM1233  (cytosol_4)
   Genes: HLX46_RS03370 or HLX46_RS14420

33352. MNXR149249_c4
   MNXM1233 + MNXM90093 → MNXM731248 + MNXM3704  (cytosol_4)
   Genes: HLX46_RS14160 or HLX46_RS14165 or HLX46_RS00375

33353. MNXR143524_c4_r
   MNXM722989 + MNXM3704 → MNXM1107851 + MNXM90093  (cytosol_4)
   Genes: HLX46_RS11460 and HLX46_RS11455

33354. MNXR143524_c4
   MNXM1107851 + MNXM90093 → MNXM722989 + MNXM3704  (cytosol_4)
   Genes: HLX46_RS11460 and HLX46_RS11455

33355. MNXR149249_c4_r
   MNXM731248 + MNXM3704 → MNXM1233 + MNXM90093  (cytosol_4)
   Genes: HLX46_RS14160 or HLX46_RS14165 or HLX46_RS00375

33356. MNXR192071_c4_r
   MNXM8 + MNXM1233 → MNXM1 + MNXM10 + MNXM1108176  (cytosol_4)
   Genes: HLX46_RS03370 or HLX46_RS14420

33357. MNXR111836_c4
   MNXM1 + MNXM10 + MNXM2968 → MNXM8 + MNXM10616  (cytosol_4)
   Genes: HLX46_RS03060 or HLX46_RS11570

33358. MNXR111836_c4_r
   MNXM8 + MNXM10616 → MNXM1 + MNXM10 + MNXM2968  (cytosol_4)
   Genes: HLX46_RS03060 or HLX46_RS11570

33359. MNXR104809_c4
   2 MNXM1 + 2 MNXM10 + MNXM617 → 2 MNXM8 + MNXM1103936  (cytosol_4)
   Genes: HLX46_RS02095 or HLX46_RS04660 and HLX46_RS05260

33360. MNXR144502_c4
   MNXM3 + MNXM741173 + MNXM1103936 → MNXM1 + MNXM9 + MNXM40333 + MNXM1103840  (cytosol_4)
   Genes: HLX46_RS03430

33361. MNXR103047_c4
   MNXM1 + MNXM3059 → MNXM13 + MNXM727034  (cytosol_4)
   Genes: HLX46_RS04425

33362. MNXR95885_c4
   MNXM3 + MNXM727034 → MNXM1 + MNXM40333 + MNXM373  (cytosol_4)
   Genes: HLX46_RS04425

33363. MNXR103098_c4
   MNXM1 + MNXM730898 → MNXM13 + MNXM373  (cytosol_4)
   Genes: HLX46_RS07715

33364. MNXR190696_c4
   MNXM1 + MNXM3 + MNXM373 → MNXM11 + MNXM1104543  (cytosol_4)
   Genes: HLX46_RS10890

33365. MNXR190944_c4
   MNXM3 + MNXM1104543 → MNXM1 + MNXM727276 + MNXM40333  (cytosol_4)
   Genes: HLX46_RS09855

33366. MNXR151441_c4
   MNXM1 + MNXM737312 → H2O + MNXM13 + MNXM730221  (cytosol_4)
   Genes: HLX46_RS06835

33367. MNXR140524_c4
   MNXM76 + MNXM730221 → MNXM741664 + MNXM153  (cytosol_4)
   Genes: HLX46_RS09960

33368. MNXR105000_c4
   MNXM741173 + MNXM153 → MNXM20 + MNXM76  (cytosol_4)
   Genes: HLX46_RS09960

33369. MNXR192556_c4
   MNXM20 + MNXM1108206 → MNXM741173 + MNXM46  (cytosol_4)
   Genes: HLX46_RS00270 or HLX46_RS09960

33370. MNXR188627_c4
   MNXM1103553 + MNXM46 → MNXM13 + MNXM73 + MNXM1103285  (cytosol_4)
   Genes: HLX46_RS07900

33371. MNXR188179_c4
   MNXM1 + MNXM73 + MNXM1103285 → MNXM23 + MNXM1103553  (cytosol_4)
   Genes: HLX46_RS05375

33372. MNXR188537_c4
   H2O + MNXM1103553 → MNXM1 + MNXM9 + MNXM1103285  (cytosol_4)
   Genes: HLX46_RS00725 or HLX46_RS02510 or HLX46_RS03925 or HLX46_RS04330 or HLX46_RS04520 or (HLX46_RS00695 and HLX46_RS04515)

33373. MNXR146323_c4
   MNXM741334 + MNXM1103285 → H2O + MNXM436 + MNXM729079  (cytosol_4)
   Genes: HLX46_RS02050 and HLX46_RS02060